Biosynthesis of unsaturated fatty acids in Pseudomonas citronellolis
Subsystem of Pseudomonas_citronellolis_P3B5_SEED_model (roschlec/phdproject), a genome-scale metabolic model of Pseudomonas citronellolis. It holds 10 reactions and 1 gene.
The model file names no subsystems; reactions are grouped by the subsystem or pathway that their identifiers have in BiGG, VMH, KEGG or MetaCyc, so a group may be only a fragment of its pathway.

reaction | equation | compartment | EC | gene rule | PMID
rxn11726 | H2O + (7Z,10Z,13Z,16Z)-Docosatetraenoyl-CoA ⇌ CoA + 2 H+ + Adrenic acid | cytosol_0 | 3.1.2.- | fig|53408.12.peg.4711 | -
rxn11723 | H2O + Nervonoyl-CoA ⇌ CoA + 2 H+ + Nervonic acid | cytosol_0 | 3.1.2.- | fig|53408.12.peg.4711 | -
rxn11724 | H2O + (7Z,10Z,13Z,16Z,19Z)-Docosapentaenoyl-CoA ⇌ CoA + 2 H+ + Docosapentaenoic acid | cytosol_0 | 3.1.2.- | fig|53408.12.peg.4711 | -
rxn11721 | H2O + Icosenoyl-CoA ⇌ CoA + 2 H+ + Icosenoic acid | cytosol_0 | 3.1.2.- | fig|53408.12.peg.4711 | -
rxn11719 | H2O + Behenoyl-CoA ⇌ CoA + H+ + Docosanoate | cytosol_0 | 3.1.2.- | fig|53408.12.peg.4711 | -
rxn11722 | H2O + Docosenoyl-CoA ⇌ CoA + 2 H+ + Erucic acid | cytosol_0 | 3.1.2.- | fig|53408.12.peg.4711 | -
rxn11801 | H2O + (13Z,16Z)-Docosadi-13,16-enoyl-CoA ⇌ CoA + 2 H+ + 13,16-Docosadienoic acid | cytosol_0 | 3.1.2.- | fig|53408.12.peg.4711 | -
rxn11727 | H2O + (11Z,14Z,17Z)-Icosatrienoyl-CoA ⇌ CoA + 2 H+ + ETA | cytosol_0 | 3.1.2.- | fig|53408.12.peg.4711 | -
rxn11720 | H2O + Lignoceroyl-CoA ⇌ CoA + 2 H+ + tetracosanoate | cytosol_0 | 3.1.2.- | fig|53408.12.peg.4711 | -
rxn11725 | H2O + (11Z,14Z)-Icosadienoyl-CoA ⇌ CoA + 2 H+ + Icosadienoic acid | cytosol_0 | 3.1.2.- | fig|53408.12.peg.4711 | -